One subsystem of 1343.0 (lanl/friendlyNets), a genome-scale metabolic model of Streptococcus vestibularis: 3 reactions and 1 gene.
The model file names no subsystems; reactions are grouped by the subsystem or pathway that their identifiers have in BiGG, VMH, KEGG or MetaCyc, so a group may be only a fragment of its pathway.

- H2O + GTP => Formate + H+ + 7,8-Dihydroneopterin 3'-triphosphate in the cytosol. GTP 7,8-8,9-dihydrolase (EC 3.5.4.16), encoded by VED89028.1.
- 1-4-Dihydroxy-2-naphthoate + Farnesylfarnesylgeraniol => CO2 + PPi + 2-Demethylmenaquinol 8 in the cytosol. 1,4-dihydroxy-2-naphthoate octaprenyltransferase (EC 2.5.1.74), no gene assigned.
- S-Adenosyl-L-methionine + 2-Demethylmenaquinol 8 => S-Adenosyl-homocysteine + H+ + Menaquinol 8 in the cytosol. S-adenosylmethione:2-demthylmenaquinole methyltransferase (menaquinone 8) (EC 2.1.1.163), no gene assigned.

Subsystem: superpathway of chorismate metabolism